Organism: Saccharomyces cerevisiae S288C
Source: YMDB

Proteins:
Probable 1-acyl-sn-glycerol-3-phosphate acyltransferase (SLC1, YDL052C, P33333); Glycerol-3-phosphate O-acyltransferase 1 (GPT1, YBL011W, P32784); Glycerol-3-phosphate O-acyltransferase 2 (GPT2, YKR067W, P36148); Lysophospholipid acyltransferase (ALE1, YOR175C, Q08548); CDP-diacylglycerol--glycerol-3-phosphate 3-phosphatidyltransferase (PGS1, YCL004W, P25578); Phosphatidate cytidylyltransferase (CDS1, YBR029C, P38221); Cardiolipin synthase (CRD1, YDL142C, Q07560); Lipase 5 (TGL5, YOR081C, Q12043); Lipase 4 (TGL4, YKR089C, P36165); Phosphatidylglycerophosphatase GEP4, mitochondrial (GEP4, YHR100C, P38812); Taz1p (N1NWI7); Cld1p (N1P9W4); Mitochondrial distribution and morphology protein 35 (MDM35, YKL053C-A, O60200); Mitochondrial distribution and morphology protein 10 (MDM10, YAL010C, P18409); Maintenance of mitochondrial morphology protein 1 (MMM1, YLL006W, P41800); Mitochondrial distribution and morphology protein 34 (MDM34, YGL219C, P53083); Phosphatidate cytidylyltransferase, mitochondrial (TAM41, YGR046W, P53230); Protein UPS1, mitochondrial (UPS1, YLR193C, Q05776); Lysophosphatidic acid:oleoyl-CoA acyltransferase 1 (LOA1, YPR139C, Q06508); Mitochondrial distribution and morphology protein 12 (MDM12, YOL009C, Q92328)

Metabolites:
Coenzyme A; Glycerol 3-phosphate; Pyrophosphate; LPA(16:0/0:0); Cytidine triphosphate; Palmityl-CoA; Dihydroxyacetone phosphate; Cytidine monophosphate; NADPH; NADP; hexadec-2-enoyl-CoA; palmitoyl-CoA; hydron; water; phosphate; PA(16:0/16:1(9Z)); CL(15:1(11Z)/16:1(11Z)/15:1(9Z)/16:1(9Z)); 1-MLCL(0:0/16:0/16:0/16:0); 2-MLCL(16:0/16:0/16:0/0:0); CDP-DG(15:1(11Z)/16:1(11Z)); CDP-DG(15:1(9Z)/16:1(9Z)); PA(15:1(11Z)/16:1(11Z)); PGP(15:1(11Z)/16:1(11Z)); PG(15:1(11Z)/16:1(11Z)); Glycerone phosphate

Reactions of these enzymes among the pathway's metabolites:
1. PA(15:1(11Z)/16:1(11Z)) + Hydrogen Ion + Cytidine triphosphate => Pyrophosphate + CDP-DG(15:1(11Z)/16:1(11Z)); enzyme: Phosphatidate cytidylyltransferase (CDS1), Phosphatidate cytidylyltransferase, mitochondrial (TAM41)
2. CDP-DG(15:1(11Z)/16:1(11Z)) + Glycerol 3-phosphate => PGP(15:1(11Z)/16:1(11Z)) + Hydrogen Ion + Cytidine monophosphate; enzyme: CDP-diacylglycerol--glycerol-3-phosphate 3-phosphatidyltransferase (PGS1)
3. PGP(15:1(11Z)/16:1(11Z)) + Water => Phosphate + PG(15:1(11Z)/16:1(11Z)); enzyme: Phosphatidylglycerophosphatase GEP4, mitochondrial (GEP4)
4. PG(15:1(11Z)/16:1(11Z)) + CDP-DG(15:1(9Z)/16:1(9Z)) => Cytidine monophosphate + Hydrogen Ion + CL(15:1(11Z)/16:1(11Z)/15:1(9Z)/16:1(9Z)); enzyme: Cardiolipin synthase (CRD1)
5. CL(15:1(11Z)/16:1(11Z)/15:1(9Z)/16:1(9Z)) => 1-MLCL(0:0/16:0/16:0/16:0); enzyme: Cld1p (N1P9W4)
6. 2-MLCL(16:0/16:0/16:0/0:0) => CL(15:1(11Z)/16:1(11Z)/15:1(9Z)/16:1(9Z)); enzyme: Taz1p (N1NWI7)

Pathway: Cardiolipin Biosynthesis CL(15:1(11Z)/16:1(11Z)/15:1(9Z)/16:1(9Z)) (PW012045)